A KEGG organism pathway
Organism: Staphylococcus aureus subsp. aureus COL (MRSA) (Prokaryotes > Bacteria > Bacilli > Staphylococcus)
The steps and any description are KEGG's general ones. This genome's genes are matched to them by orthology.

[Genes]
  nth (SACOL1492): endonuclease III [K10773; EC 3.2.2.-, 4.2.99.18]
  ung (SACOL0627): uracil-DNA glycosylase [K03648; EC 3.2.2.27]
  mutY (SACOL1926): A/G-specific adenine glycosylase [K03575; EC 3.2.2.31]
  SACOL2339: DNA-3-methyladenine glycosylase [K03652; EC 3.2.2.21]
  fpg (SACOL1736): formamidopyrimidine-DNA glycosylase [K10563; EC 3.2.2.23, 4.2.99.18]
  SACOL1711: DNA-3-methyladenine glycosylase [K01246; EC 3.2.2.20]
  nfo (SACOL1614): endonuclease IV [K01151; EC 3.1.21.2]
  polA (SACOL1737): DNA polymerase I [K02335; EC 2.7.7.7]
  recJ (SACOL1691): single-stranded-DNA-specific exonuclease RecJ [K07462; EC 3.1.-.-]
  ligA (SACOL1965): DNA ligase, NAD-dependent [K01972; EC 6.5.1.2]

Name of this pathway: Base excision repair - Staphylococcus aureus subsp. aureus COL (MRSA)
KEGG pathway sac03410
Class: Genetic Information Processing > Replication and repair
